One subsystem of AGORA2 Mycobacterium abscessus M93, a genome-scale metabolic model of Mycobacterium abscessus M93, version 2.01: 3 reactions and 3 genes.
Reactions are grouped by the subsystem they have in other AGORA2 strains.

1. D-glycero-D-manno-heptose 1,7-bisphosphate phosphatase, EC 3.1.3.82, 3.1.3.83
   D-Glycero-D-manno-heptose 1,7-bisphosphate + H2O => D-Glycero-D-manno-heptose 1-phosphate + phosphate  (cytoplasm)
   Genes: OUW_RS22970

2. heptosyltransferase II (LPS core synthesis), EC 2.4.1.-
   ADP-L-glycero-D-manno-heptose + heptosyl-kdo2-lipidA => ADP + H+ + heptosyl-heptosyl-kdo2-lipidA  (cytoplasm)
   Genes: OUW_RS22990

3. dTDP-4-dehydrorhamnose reductase, reversible, EC 1.1.1.133
   dTDP-4-dehydro-6-deoxy-L-mannose(2-) + H+ + NADPH <=> dTDP-L-rhamnose + NADP+  (cytoplasm)
   Genes: OUW_RS17865

Subsystem: Lipopolysaccharide biosynthesis